Phospholipid Biosynthesis CL(14:1(9Z)/14:1(9Z)/18:0/22:0) (PW759914)

Organism: Escherichia coli
Category: Metabolic

Description
Phospholipids are membrane components in E. coli. The major phospholipids of E. coli are phosphatidylethanolamine, phosphatidylglycerol and cardiolipin. All phospholipids contain sn-glycerol-3-phosphate esterified with fatty acids at the sn-1 and sn-2 positions. The reaction starts from a glycerone phosphate (dihydroxyacetone phosphate) produced in glycolysis. The glycerone phosphate is transformed to a sn-glycerol 3-phosphate (glycerol 3 phosphate) by NADPH driven glycerol-3-phosphate dehydrogenase. Sn-glycerol 3-phosphate is transformed to a 1-acyl-sn-glycerol 3-phosphate(1-oleyl-2-lyso-phosphatidate , 1-palmitoylglycerol 3-phosphate , 1-stearoyl-sn-glycerol 3-phosphate). This can be achieve by a sn-glycerol-3-phosphate 1-0-acyltransferase that interacts either with a long-chain acyl-CoA or with an acyl-[acp]. The 1-acyl-sn-glycerol 3-phosphate is transformed into a 1,2-diacyl-sn-glycerol 3-phosphate through a 1-acylglycerol-3-phosphate O-acyltransferase. This compound is then converted into a CPD-diacylglycerol through a CTP (phosphatidate cytididyltransferase. CPD-diacylglycerol can be transformed either to a L-1-phosphatidylserine or a L-1-phosphatidylglycerol-phosphate through a phosphatidylserine synthase or a phosphatidylglycerophosphate synthase respectively. The L-1-phosphatidylserine transforms into L-1-phosphatidylethanolamine through a phosphatidylserine decarboxylase, o the other hand L-1-phosphatidylglycerol-phosphate gets transformed into a L-1-phosphatidyl-glycerol through a phosphatidylglycerophosphatase. These 2 products combines produce a cardiolipin and a ethanolamine. The L-1 phosphatidyl-glycerol can also interact with cardiolipin synthase resulting in a glycerol and a cardiolipin.

References
PMID 26443744